Exchange in an organism or community that the file does not name
Subsystem of MODELRICHARDS 2016 (fcentler/microbialSim), a genome-scale metabolic model of an organism or community that the file does not name. It holds 57 reactions.

- 0.246697 L-Arginine [cytosol] + 0.00309647 CoA [cytosol] + 0.127801 L-Methionine [cytosol] + 168.416 H2O [cytosol] + 0.427934 L-Alanine [cytosol] + 0.211073 L-Threonine [cytosol] + 0.00309647 NADP [cytosol] + 0.00309647 Mg [cytosol] + 0.00309647 NAD [cytosol] + 0.00309647 Riboflavin [cytosol] + 168.416 ATP [cytosol] + 0.200831 L-Aspartate [cytosol] + 0.50987 Glycine [cytosol] + 0.285438 L-Lysine [cytosol] + 0.179456 L-Serine [cytosol] + 0.00309647 Siroheme [cytosol] + 0.00309647 Fe2+ [cytosol] + 0.0841036 CTP [cytosol] + 0.135407 GTP [cytosol] + 0.00309647 Putrescine [cytosol] + 0.00309647 Spermidine [cytosol] + 0.219088 L-Glutamate [cytosol] + 0.219088 L-Glutamine [cytosol] + 0.0214393 dATP [cytosol] + 0.0761465 L-Cysteine [cytosol] + 0.0214393 TTP [cytosol] + 0.375389 L-Leucine [cytosol] + 0.00309647 K+ [cytosol] + 0.00309647 S-Adenosyl-L-methionine [cytosol] + Protein biosynthesis [cytosol] + 0.0908319 UTP [cytosol] + 0.120677 L-Tyrosine [cytosol] + DNA replication [cytosol] + 0.00309647 Co2+ [cytosol] + 0.200831 L-Asparagine [cytosol] + 0.0030965 H4MPT [cytosol] + 0.0030965 CoM [cytosol] + 0.00309647 FAD [cytosol] + 0.0472019 L-Tryptophan [cytosol] + 0.0106076 dCTP [cytosol] + 0.00309647 Pyridoxal phosphate [cytosol] + 0.184355 L-Proline [cytosol] + 0.00309647 TPP [cytosol] + 0.0030965 HTP [cytosol] + 0.0030965 Methanofuran [cytosol] + RNA transcription [cytosol] + 0.0030965 Coenzyme F420 [cytosol] + 0.241799 L-Isoleucine [cytosol] + 0.154519 L-Phenylalanine [cytosol] + 0.0106076 dGTP [cytosol] + 0.0792636 L-Histidine [cytosol] + 0.00309647 Cl- [cytosol] + 0.352233 L-Valine [cytosol] + 0.00309647 fe3 [cytosol] + 0.00309647 GSH [cytosol] + 0.00309647 Ca2+ [cytosol] + 0.00309647 Calomide [cytosol] + 0.00309647 ACP [cytosol] + 0.0030965 Factor F430 [cytosol] + 0.0030965 Coenzyme_F420-3[c0] [cytosol] + 0.0030965 Molybdenum [cytosol] + 0.0030965 Archaellin[e0] [extracellular] + 0.0030965 Selenoprotein [cytosol] + 0.0030965 Saturated_CDP-archaeol[c0] [cytosol] + 0.0030965 Saturated_Archaetidylserine[c0] [cytosol] → 168.416 H+ [cytosol] + 168.416 Phosphate [cytosol] + 168.416 ADP [cytosol] + 0.484612 PPi [cytosol] + 0.00309647 Dimethylbenzimidazole [cytosol] + 0.00309647 apo-ACP [cytosol] + Biomass [cytosol] + 0.00309647 Cobinamide [cytosol]. GramNegativeBiomass auto biomass, no gene assigned.
Boundary reactions, extracellular, both ways: Mg; Phosphate; K+; Fe2+; Cl-; Co2+; Thiamin; fe3; H2O; CO2; Zn2+; Nicotinamide ribonucleotide; Cu2+; Mn2+; Ca2+; octadecenoate; NH3; Acetate; H2S; Ni2+; Molybdenum; Flagellin[e0]; Selenate.
Boundary reactions, extracellular, leaves the system: H+; Nitrate; Na+; L-Proline; Taurine; BET; HYXN; Cytosine; Uracil; Urea; ddca; Spermine; Dephospho-CoA; Cobinamide; ocdca; Oxidized glutathione; Myristic acid; Methane; N2; CO; PACT; 4-Hydroxyphenylacetate; Indoleacetate.
Boundary reactions, extracellular, closed by default: L-Glutamine; Formate; L-Alanine; D-Alanine.
Boundary reactions, cytosol, leaves the system: glycogen(n-1); Biomass.
Boundary reactions, extracellular, enters the system: H2.
Boundary reactions, cytosol, both ways: NDP-2-acetamino-2,4-dideoxy-5-O-methyl-hexos-5-ulo-1,5-pyranose[c0]; Membrane_lipid[c0]; tRNA(SeCys).